One subsystem of bin31.fa_assembly.RAST.mdl (vicru93/Community-scale-metabolic-modelling-in-AD), a genome-scale metabolic model of an organism or community that the file does not name: 39 reactions and 31 genes.
The model file names no subsystems; reactions are grouped by the subsystem or pathway that their identifiers have in BiGG, VMH, KEGG or MetaCyc, so a group may be only a fragment of its pathway.

1. Lead (Pb+2) ABC transporter
   H2O [cytosol] + ATP [cytosol] + Pb [cytosol] → ADP [cytosol] + Phosphate [cytosol] + H+ [cytosol] + Pb [extracellular space]
   Genes: bin31.fa_assembly.RAST.CDS.390 and bin31.fa_assembly.RAST.CDS.1776

2. oligopeptide-transporting ATPase, EC 3.6.3.23
   H2O [cytosol] + ATP [cytosol] + L-alanylglycine [extracellular space] → ADP [cytosol] + Phosphate [cytosol] + H+ [cytosol] + L-alanylglycine [cytosol]
   Genes: bin31.fa_assembly.RAST.CDS.75 and bin31.fa_assembly.RAST.CDS.75_mRNA

3. Dipeptide transport via ABC system (ala-thr), EC 3.A.1.5.-
   H2O [cytosol] + ATP [cytosol] + ala-L-Thr-L [extracellular space] → ADP [cytosol] + Phosphate [cytosol] + H+ [cytosol] + ala-L-Thr-L [cytosol]
   Genes: bin31.fa_assembly.RAST.CDS.75 and bin31.fa_assembly.RAST.CDS.75_mRNA

4. Dipeptide transport via ABC system (ala-glu), EC 3.A.1.5.-
   H2O [cytosol] + ATP [cytosol] + ala-L-glu-L [extracellular space] → ADP [cytosol] + Phosphate [cytosol] + H+ [cytosol] + ala-L-glu-L [cytosol]
   Genes: bin31.fa_assembly.RAST.CDS.75 and bin31.fa_assembly.RAST.CDS.75_mRNA

5. Cadmium-translocating P-type ATPase, EC 3.6.3.3, 3.6.3.46
   H2O [cytosol] + ATP [cytosol] + Cd2+ [cytosol] → ADP [cytosol] + Phosphate [cytosol] + H+ [cytosol] + Cd2+ [extracellular space]
   Genes: bin31.fa_assembly.RAST.CDS.390 and bin31.fa_assembly.RAST.CDS.1776

6. Na+/glutamate symport
   L-Glutamate [extracellular space] + Na+ [extracellular space] ⇌ L-Glutamate [cytosol] + Na+ [cytosol]
   Genes: bin31.fa_assembly.RAST.CDS.1730 and bin31.fa_assembly.RAST.CDS.1730_mRNA

7. oligopeptide-transporting ATPase, EC 3.6.3.23
   H2O [cytosol] + ATP [cytosol] + Cys-Gly [extracellular space] → ADP [cytosol] + Phosphate [cytosol] + H+ [cytosol] + Cys-Gly [cytosol]
   Genes: bin31.fa_assembly.RAST.CDS.1805 and bin31.fa_assembly.RAST.CDS.75 and bin31.fa_assembly.RAST.CDS.75_mRNA

8. oligopeptide-transporting ATPase, EC 3.6.3.23
   H2O [cytosol] + ATP [cytosol] + Gly-Met [extracellular space] → ADP [cytosol] + Phosphate [cytosol] + H+ [cytosol] + Gly-Met [cytosol]
   Genes: bin31.fa_assembly.RAST.CDS.75 and bin31.fa_assembly.RAST.CDS.75_mRNA

9. phosphate-transporting ATPase, EC 3.6.3.27, 7.3.2.1
   H2O [cytosol] + ATP [cytosol] + Phosphate [extracellular space] → ADP [cytosol] + 2 Phosphate [cytosol] + H+ [cytosol]
   Genes: bin31.fa_assembly.RAST.CDS.1261 and bin31.fa_assembly.RAST.CDS.1257 and bin31.fa_assembly.RAST.CDS.1259 and bin31.fa_assembly.RAST.CDS.1256 and bin31.fa_assembly.RAST.CDS.1257_mRNA and bin31.fa_assembly.RAST.CDS.1261_mRNA and bin31.fa_assembly.RAST.CDS.1260 and bin31.fa_assembly.RAST.CDS.1259_mRNA and bin31.fa_assembly.RAST.CDS.1256_mRNA and bin31.fa_assembly.RAST.CDS.1260_mRNA

10. zinc transport via ABC system, EC 3.A.1.15.-, 7.2.2.s
   H2O [cytosol] + ATP [cytosol] + Zn2+ [extracellular space] → ADP [cytosol] + Phosphate [cytosol] + Zn2+ [cytosol] + H+ [cytosol]
   Genes: bin31.fa_assembly.RAST.CDS.1244_mRNA and bin31.fa_assembly.RAST.CDS.1244 and bin31.fa_assembly.RAST.CDS.1243_mRNA and bin31.fa_assembly.RAST.CDS.1242 and bin31.fa_assembly.RAST.CDS.1243 and bin31.fa_assembly.RAST.CDS.1242_mRNA

11. oligopeptide-transporting ATPase, EC 3.6.3.23
   H2O [cytosol] + ATP [cytosol] + ala-L-asp-L [extracellular space] → ADP [cytosol] + Phosphate [cytosol] + H+ [cytosol] + ala-L-asp-L [cytosol]
   Genes: bin31.fa_assembly.RAST.CDS.75 and bin31.fa_assembly.RAST.CDS.75_mRNA

12. Gly-Phe ABC transporters, EC 3.A.1.5.-
   H2O [cytosol] + ATP [cytosol] + Gly-Phe [extracellular space] → ADP [cytosol] + Phosphate [cytosol] + H+ [cytosol] + Gly-Phe [cytosol]
   Genes: bin31.fa_assembly.RAST.CDS.75 and bin31.fa_assembly.RAST.CDS.75_mRNA

13. Gly-Cys ABC transporters, EC 3.A.1.5.-
   H2O [cytosol] + ATP [cytosol] + Gly-Cys [extracellular space] → ADP [cytosol] + Phosphate [cytosol] + H+ [cytosol] + Gly-Cys [cytosol]
   Genes: bin31.fa_assembly.RAST.CDS.75 and bin31.fa_assembly.RAST.CDS.75_mRNA

14. oligopeptide-transporting ATPase, EC 3.6.3.23
   H2O [cytosol] + ATP [cytosol] + Gly-Gln [extracellular space] → ADP [cytosol] + Phosphate [cytosol] + H+ [cytosol] + Gly-Gln [cytosol]
   Genes: bin31.fa_assembly.RAST.CDS.75 and bin31.fa_assembly.RAST.CDS.75_mRNA

15. Gly-Try ABC transporters, EC 3.A.1.5.-
   H2O [cytosol] + ATP [cytosol] + Gly-Tyr [extracellular space] → ADP [cytosol] + Phosphate [cytosol] + H+ [cytosol] + Gly-Tyr [cytosol]
   Genes: bin31.fa_assembly.RAST.CDS.75 and bin31.fa_assembly.RAST.CDS.75_mRNA

16. oligopeptide-transporting ATPase, EC 3.6.3.23
   H2O [cytosol] + ATP [cytosol] + Ala-Leu [extracellular space] → ADP [cytosol] + Phosphate [cytosol] + H+ [cytosol] + Ala-Leu [cytosol]
   Genes: bin31.fa_assembly.RAST.CDS.75 and bin31.fa_assembly.RAST.CDS.75_mRNA

17. oligopeptide-transporting ATPase, EC 3.6.3.23
   H2O [cytosol] + ATP [cytosol] + gly-asp-L [extracellular space] → ADP [cytosol] + Phosphate [cytosol] + H+ [cytosol] + gly-asp-L [cytosol]
   Genes: bin31.fa_assembly.RAST.CDS.75 and bin31.fa_assembly.RAST.CDS.75_mRNA

18. Dipeptide transport via ABC system (gly-pro-L), EC 3.A.1.5.-
   H2O [cytosol] + ATP [cytosol] + gly-pro-L [extracellular space] → ADP [cytosol] + Phosphate [cytosol] + H+ [cytosol] + gly-pro-L [cytosol]
   Genes: bin31.fa_assembly.RAST.CDS.75 and bin31.fa_assembly.RAST.CDS.75_mRNA

19. thiosulfate transport via ABC system, EC 3.6.3.25
   H2O [cytosol] + ATP [cytosol] + H2S2O3 [extracellular space] → ADP [cytosol] + Phosphate [cytosol] + H+ [cytosol] + H2S2O3 [cytosol]
   Genes: bin31.fa_assembly.RAST.CDS.142_mRNA and bin31.fa_assembly.RAST.CDS.142

20. Gly-Leu ABC transporters, EC 3.A.1.5.-
   H2O [cytosol] + ATP [cytosol] + Gly-Leu [extracellular space] → ADP [cytosol] + Phosphate [cytosol] + H+ [cytosol] + Gly-Leu [cytosol]
   Genes: bin31.fa_assembly.RAST.CDS.75 and bin31.fa_assembly.RAST.CDS.75_mRNA

21. nonpolar-amino-acid-transporting ATPase, EC 3.6.3.22
   H2O [cytosol] + ATP [cytosol] + L-Isoleucine [extracellular space] → ADP [cytosol] + Phosphate [cytosol] + H+ [cytosol] + L-Isoleucine [cytosol]
   Genes: bin31.fa_assembly.RAST.CDS.1645_mRNA and bin31.fa_assembly.RAST.CDS.1645

22. Biotin ABC transporter
   H2O [cytosol] + ATP [cytosol] + BIOT [extracellular space] → ADP [cytosol] + Phosphate [cytosol] + H+ [cytosol] + BIOT [cytosol]
   Genes: bin31.fa_assembly.RAST.CDS.842 and bin31.fa_assembly.RAST.CDS.842_mRNA

23. Dipeptide transport via ABC system (gly-glu)
   H2O [cytosol] + ATP [cytosol] + gly-glu-L [extracellular space] → ADP [cytosol] + Phosphate [cytosol] + H+ [cytosol] + gly-glu-L [cytosol]
   Genes: bin31.fa_assembly.RAST.CDS.75 and bin31.fa_assembly.RAST.CDS.75_mRNA

24. oligopeptide-transporting ATPase, EC 3.6.3.23
   H2O [cytosol] + ATP [cytosol] + Ala-Gln [extracellular space] → ADP [cytosol] + Phosphate [cytosol] + H+ [cytosol] + Ala-Gln [cytosol]
   Genes: bin31.fa_assembly.RAST.CDS.75 and bin31.fa_assembly.RAST.CDS.75_mRNA

25. Dipeptide transport via ABC system (met-ala), EC 3.A.1.5.-
   H2O [cytosol] + ATP [cytosol] + met-L-ala-L [extracellular space] → ADP [cytosol] + Phosphate [cytosol] + H+ [cytosol] + met-L-ala-L [cytosol]
   Genes: bin31.fa_assembly.RAST.CDS.75 and bin31.fa_assembly.RAST.CDS.75_mRNA

26. Dipeptide transport via ABC system (gly-asn), EC 3.A.1.5.-
   H2O [cytosol] + ATP [cytosol] + gly-asn-L [extracellular space] → ADP [cytosol] + Phosphate [cytosol] + H+ [cytosol] + gly-asn-L [cytosol]
   Genes: bin31.fa_assembly.RAST.CDS.75 and bin31.fa_assembly.RAST.CDS.75_mRNA

27. oligopeptide-transporting ATPase, EC 3.6.3.23
   H2O [cytosol] + ATP [cytosol] + Ala-His [extracellular space] → ADP [cytosol] + Phosphate [cytosol] + H+ [cytosol] + Ala-His [cytosol]
   Genes: bin31.fa_assembly.RAST.CDS.75 and bin31.fa_assembly.RAST.CDS.75_mRNA

28. chloride (Cl-1) transport via diffusion (extracellular to periplasm)
   Cl- [extracellular space] ⇌ Cl- [cytosol]
   Genes: bin31.fa_assembly.RAST.CDS.70_mRNA and bin31.fa_assembly.RAST.CDS.70

29. Tetrathionate transport in via proton symport
   H+ [extracellular space] + Tetrathionate [extracellular space] ⇌ H+ [cytosol] + Tetrathionate [cytosol]

30. Methane Transport
   Methane [extracellular space] ⇌ Methane [cytosol]

31. D-lactate transport via proton symport (periplasm)
   H+ [extracellular space] + D-Lactate [extracellular space] ⇌ H+ [cytosol] + D-Lactate [cytosol]

32. Transport of dicarboxylates, extracellular, EC 2.A.56.-.-
   H+ [extracellular space] + Fumarate [extracellular space] → H+ [cytosol] + Fumarate [cytosol]

33. AMP transport in/out via proton symport
   AMP [extracellular space] + H+ [extracellular space] → AMP [cytosol] + H+ [cytosol]

34. CoA transporter
   CoA [extracellular space] → CoA [cytosol]

35. chorismate transport in/out via proton symport
   H+ [extracellular space] + Chorismate [extracellular space] → H+ [cytosol] + Chorismate [cytosol]

36. D-glucose transport via PEP:Pyr PTS
   D-Glucose [extracellular space] + Phosphoenolpyruvate [cytosol] → Pyruvate [cytosol] + D-glucose-6-phosphate [cytosol]

37. folate transport via proton simport
   H+ [extracellular space] + Folate [extracellular space] → H+ [cytosol] + Folate [cytosol]

38. Copper transport via ABC system
   H2O [cytosol] + ATP [cytosol] + Cu2+ [extracellular space] → ADP [cytosol] + Phosphate [cytosol] + Cu2+ [cytosol] + H+ [cytosol]
   Genes: bin31.fa_assembly.RAST.CDS.390 and bin31.fa_assembly.RAST.CDS.1776

39. Copper-transporting ATPase, EC 3.6.3.-, 3.6.3.4
   H2O [cytosol] + ATP [cytosol] + Cu2+ [cytosol] → ADP [cytosol] + Phosphate [cytosol] + Cu2+ [extracellular space] + H+ [cytosol]
   Genes: bin31.fa_assembly.RAST.CDS.390 and bin31.fa_assembly.RAST.CDS.1776

Subsystem: Transport